Purine conversions in Clostridium tetani E88
Subsystem of Clostridium tetani E88 SEED model (ModelSEED/ProjectNotebooks), a genome-scale metabolic model of Clostridium tetani E88. It holds 23 reactions and 11 genes.

- Phosphate + H+ + Deoxyinosine <=> HYXN + deoxyribose-1-phosphate in the cytosol. Deoxyinosine:orthophosphate ribosyltransferase (EC 2.4.2.1), encoded by peg.1232 or peg.1367.
- H2O + Inosine <=> D-Ribose + HYXN in the cytosol. Inosine ribohydrolase (EC 3.2.2.1), encoded by peg.479.
- H2O + Adenosine <=> D-Ribose + Adenine in the cytosol. Adenosine ribohydrolase (EC 3.2.2.1), encoded by peg.479.
- H2O + Guanosine <=> D-Ribose + Guanine in the cytosol. Guanosine ribohydrolase (EC 3.2.2.1), encoded by peg.479.
- H2O + Xanthosine <=> D-Ribose + XAN in the cytosol. Xanthosine ribohydrolase (EC 3.2.2.1), encoded by peg.479.
- Phosphate + H+ + Xanthosine <=> XAN + Ribose 1-phosphate in the cytosol. Xanthosine:orthophosphate ribosyltransferase (EC 2.4.2.1), encoded by peg.1232 or peg.1367.
- Phosphate + H+ + Inosine <=> HYXN + Ribose 1-phosphate in the cytosol. inosine:orthophosphate ribosyltransferase (EC 2.4.2.1), encoded by peg.1232 or peg.1367.
- PRPP + HYXN => PPi + IMP in the cytosol. IMP:pyrophosphate phosphoribosyltransferase (EC 2.4.2.8), encoded by peg.137 or peg.2007.
- H2O + NAD + IMP <=> NADH + H+ + XMP in the cytosol. IMP:NAD+ oxidoreductase (EC 1.1.1.205), encoded by peg.2164.
- H2O + ATP + L-Glutamine + XMP => PPi + AMP + L-Glutamate + H+ + GMP in the cytosol. Xanthosine-5'-phosphate:L-glutamine amido-ligase (AMP-forming) (EC 6.3.5.2), encoded by peg.2163.
- H2O + GMP => Phosphate + H+ + Guanosine in the cytosol. Guanosine 5'-monophosphate phosphohydrolase (EC 3.1.3.5), encoded by peg.1782.
- Phosphate + H+ + Guanosine <=> Guanine + Ribose 1-phosphate in the cytosol. guanosine:orthophosphate ribosyltransferase (EC 2.4.2.1), encoded by peg.1232 or peg.1367.
- PRPP + Guanine => PPi + GMP in the cytosol. GMP:pyrophosphate phosphoribosyltransferase (EC 2.4.2.7), encoded by peg.137 or peg.2007.
- Phosphate + H+ + Adenosine <=> Adenine + Ribose 1-phosphate in the cytosol. Adenosine:orthophosphate ribosyltransferase (EC 2.4.2.1), encoded by peg.1232 or peg.1367.
- PRPP + Adenine => PPi + AMP in the cytosol. AMP:pyrophosphate phosphoribosyltransferase (EC 2.4.2.7), encoded by peg.1973.
- H2O + XMP => Phosphate + H+ + Xanthosine in the cytosol. Xanthosine 5'-phosphate phosphohydrolase (EC 3.1.3.5), encoded by peg.1782.
- H2O + IMP => Phosphate + H+ + Inosine in the cytosol. Inosine 5'-monophosphate phosphohydrolase (EC 3.1.3.5), encoded by peg.1782.
- H2O + dGMP => Phosphate + H+ + Deoxyguanosine in the cytosol. 2'-Deoxyguanosine 5'-monophosphate phosphohydrolase (EC 3.1.3.5), encoded by peg.1782.
- H2O + dGTP <=> H+ + Deoxyguanosine + Triphosphate in the cytosol. dGTP triphosphohydrolase (EC 3.1.5.1), encoded by peg.1801.
- ATP + dAMP <=> ADP + dADP in the cytosol. ATP:AMP phosphotransferase (EC 2.7.4.3), encoded by peg.2325.
- H2O + dAMP => Phosphate + H+ + Deoxyadenosine in the cytosol. 2'-Deoxyadenosine 5'-monophosphate phosphohydrolase (EC 3.1.3.5), encoded by peg.1782.
- H2O + AMP => Phosphate + H+ + Adenosine in the cytosol. Adenosine 5'-monophosphate phosphohydrolase (EC 3.1.3.5), encoded by peg.1782.
- ATP + AMP <=> 2 ADP in the cytosol. ATP:AMP phosphotransferase (EC 2.7.4.3), encoded by peg.2325.